Glycerophospholipid metabolism in Escherichia coli 2729250 (part 1 of 2)
Subsystem of AGORA2 Escherichia coli 2729250, a genome-scale metabolic model of Escherichia coli 2729250, version 2.01. It holds 199 reactions and 73 genes.

1. CDPcholine:1-alkenyl-2-acylglycerol cholinephosphotransferase
   1-Alkenyl-2-acylglycerol + CDPcholine <-> Choline plasmalogen + CMP + H+  (cytosol)
   Genes: WP_001297350.1

2. Acetyl-CoA:1-alkyl-sn-glycero-3-phosphate 2-O-acetyltransferase
   1-alkyl-sn-glycerol 3-phosphate(1-) + Acetyl-CoA + H+ <-> 2-Acetyl-1-alkyl-sn-glycero-3-phosphate + CoA  (cytosol)
   Genes: EC2729250_RS10080 or WP_000989414.1

3. 14-methyl-hexa-decanoyl-ACP[acyl-carrier-protein] transferase, EC 2.3.1.180
   14-methyl-hexa-decanoyl-ACP + CoA <-> acyl carrier protein + fa12coa,Anteiso-C17:0 CoA Anteisoheptadecanoyl-CoA  (cytosol)
   Genes: EC2729250_RS05975
   MetaNetX MNXR53361

4. 2-methylbutanoyl-CoA[acyl-carrier-protein] transferase, EC 2.3.1.180
   2-methylbutanoyl-CoA(4-) + acyl carrier protein <-> 2-methylbutanoyl-ACP,2-methylbutyryl-ACP + CoA  (cytosol)
   Genes: EC2729250_RS05975
   MetaNetX MNXR53357

5. 12-methyl-tetra-decanoyl-ACP[acyl-carrier-protein] transferase, EC 2.3.1.180
   12-methyl-tetra-decanoyl-ACP + CoA <-> acyl carrier protein + fa4coa,Anteiso-C15:0 CoA Anteisopentadecanoyl-CoA  (cytosol)
   Genes: EC2729250_RS05975
   MetaNetX MNXR53360

6. 2-methylpropionyl-CoA[acyl-carrier-protein] transferase, EC 2.3.1.180
   acyl carrier protein + isobutyryl-CoA(4-) <-> 2-methylpropionyl-ACP,isobutyryl-ACP + CoA  (cytosol)
   Genes: EC2729250_RS05975
   MetaNetX MNXR53359

7. 14-methyl-pentadecanoyl-ACP[acyl-carrier-protein] transferase, EC 2.3.1.180
   14-methyl-pentadecanoyl-ACP + CoA <-> acyl carrier protein + fa6coa,Iso-C16:0 CoA Isohexadecanoyl-CoA  (cytosol)
   Genes: EC2729250_RS05975
   MetaNetX MNXR53365

8. 15-methyl-hexa-decanoyl-ACP[acyl-carrier-protein] transferase, EC 2.3.1.180
   15-methyl-hexa-decanoyl-ACP + CoA <-> acyl carrier protein + fa11coa, Iso-C17:0 CoA Isoheptadecanoyl-CoA  (cytosol)
   Genes: EC2729250_RS05975
   MetaNetX MNXR53363

9. 13-methyl-tetra-decanoyl-ACP[acyl-carrier-protein] transferase, EC 2.3.1.180
   13-methyl-tetra-decanoyl-ACP + CoA <-> acyl carrier protein + fa3coa,Iso-C15:0 CoA Isopentadecanoyl-CoA  (cytosol)
   Genes: EC2729250_RS05975
   MetaNetX MNXR53362

10. 12-methyl-tridecanoyl-ACP[acyl-carrier-protein] transferase, EC 2.3.1.180
   12-methyl-tridecanoyl-ACP + CoA <-> acyl carrier protein + fa1coa,Iso-C14:0 CoA Isotetradecanoyl-CoA  (cytosol)
   Genes: EC2729250_RS05975
   MetaNetX MNXR53364

11. 3-methylbutanoyl-CoA[acyl-carrier-protein] transferase, EC 2.3.1.180
   acyl carrier protein + Isovaleryl-CoA <-> 3-methylbutanoyl-ACP,isovaleryl-ACP + CoA  (cytosol)
   Genes: EC2729250_RS05975
   MetaNetX MNXR53358

12. hexadecanoyl-ACP[acyl-carrier-protein] transferase, EC 2.3.1.180
   CoA + Palmitoyl-ACP (n-C16:0ACP) <-> acyl carrier protein + Palmitoyl-CoA (n-C16:0CoA)  (cytosol)
   Genes: EC2729250_RS05975
   MetaNetX MNXR78083

13. stearyl-ACP[acyl-carrier-protein] transferase, EC 2.3.1.180
   CoA + Octadecanoyl-ACP (n-C18:0ACP) <-> acyl carrier protein + Stearoyl-CoA (n-C18:0CoA)  (cytosol)
   Genes: EC2729250_RS05975
   MetaNetX MNXR53368

14. tetradecanoyl-ACP[acyl-carrier-protein] transferase, EC 2.3.1.180
   CoA + Myristoyl-ACP (n-C14:0ACP) <-> acyl carrier protein + Tetradecanoyl-CoA (n-C14:0CoA)  (cytosol)
   Genes: EC2729250_RS05975
   MetaNetX MNXR53366

15. myristoyl-1-acylglycerol-3-phosphate O-acyltransferase, EC 2.3.1.51
   1-tetradecanoyl-sn-glycerol 3-phosphate + Tetradecanoyl-CoA (n-C14:0CoA) -> CoA + 1,2-ditetradecanoyl-sn-glycerol 3-phosphate  (cytosol)
   Genes: WP_000965712.1 or EC2729250_RS17385
   MetaNetX MNXR94333

16. CDP-diacylglycerol synthetase (n-C14:0), EC 2.7.7.41
   CTP + H+ + 1,2-ditetradecanoyl-sn-glycerol 3-phosphate -> CDP-1,2-ditetradecanoylglycerol + Diphosphate  (cytosol)
   Genes: EC2729250_RS07935 or EC2729250_RS00850 or WP_000922446.1
   MetaNetX MNXR82152

17. Phosphatidylglycerol synthase (n-C14:0), EC 2.7.8.5
   CDP-1,2-ditetradecanoylglycerol + Glycerol 3-phosphate -> CMP + H+ + Phosphatidylglycerophosphate (ditetradecanoyl, n-C14:0)  (cytosol)
   Genes: WP_001160187.1 or EC2729250_RS10540 or EC2729250_RS07930
   MetaNetX MNXR69693

18. phosphatidylglycerol phosphate phosphatase (n-C14:0), EC 3.1.3.27
   H2O + Phosphatidylglycerophosphate (ditetradecanoyl, n-C14:0) -> Phosphatidylglycerol (ditetradecanoyl, n-C14:0) + phosphate  (cytosol)
   Genes: (WP_000154044.1 or EC2729250_RS02050) or (WP_001256538.1 or EC2729250_RS07415)
   MetaNetX MNXR94243

19. myristoyl-cardiolipin synthase, EC 2.7.8.-
   2 Phosphatidylglycerol (ditetradecanoyl, n-C14:0) <-> cardiolipin (tetratetradecanoyl, n-C14:0) + Glycerol  (cytosol)
   Genes: EC2729250_RS07140 or EC2729250_RS04305
   MetaNetX MNXR94338

20. palmitoyl-cardiolipin synthase, EC 2.7.8.-
   2 Phosphatidylglycerol (dihexadecanoyl, n-C16:0) <-> cardiolipin (tetrahexadecanoyl, n-C16:0) + Glycerol  (cytosol)
   Genes: EC2729250_RS04305 or EC2729250_RS07140
   MetaNetX MNXR80553

21. stearoyl-cardiolipin synthase, EC 2.7.8.-
   2 Phosphatidylglycerol (dioctadecanoyl, n-C18:0) <-> cardiolipin (tetraoctadecanoyl, n-C18:0) + Glycerol  (cytosol)
   Genes: EC2729250_RS07140 or EC2729250_RS04305
   MetaNetX MNXR80555

22. anteisopentadecanoyl-cardiolipin synthase, EC 2.7.8.-
   2 Phosphatidylglycerol (12-methyl-tetradecanoyl, anteiso-C15) <-> cardiolipin (12-methyl-tetradecanoyl, anteiso-C15) + Glycerol  (cytosol)
   Genes: EC2729250_RS07140 or EC2729250_RS04305
   MetaNetX MNXR80560

23. anteisoheptadecanoyl-cardiolipin synthase, EC 2.7.8.-
   2 Phosphatidylglycerol (14-methyl-hexadecanoyl, anteiso-C17) <-> cardiolipin (14-methyl-hexadecanoyl, anteiso-C17) + Glycerol  (cytosol)
   Genes: EC2729250_RS04305 or EC2729250_RS07140
   MetaNetX MNXR80557

24. isotetradecanoyl-cardiolipin synthase, EC 2.7.8.-
   2 Phosphatidylglycerol (12-methyltridecanoyl, iso-C14) <-> cardiolipin (12-methyl-tridecanoyl, iso-C14) + Glycerol  (cytosol)
   Genes: EC2729250_RS07140 or EC2729250_RS04305
   MetaNetX MNXR80558

25. isopentadecanoyl-cardiolipin synthase, EC 2.7.8.-
   2 Phosphatidylglycerol (13-methyltetradecanoyl, iso-C15) <-> cardiolipin (13-methyl-tetradecanoyl, iso-C15) + Glycerol  (cytosol)
   Genes: EC2729250_RS04305 or EC2729250_RS07140
   MetaNetX MNXR80559

26. isohexadecanoyl-cardiolipin synthase, EC 2.7.8.-
   2 Phosphatidylglycerol (14-methylpentadecanoyl, iso-C16) <-> cardiolipin (14-methyl-pentadecanoyl, iso-C16) + Glycerol  (cytosol)
   Genes: EC2729250_RS07140 or EC2729250_RS04305
   MetaNetX MNXR80561

27. isoheptadecanoyl-cardiolipin synthase, EC 2.7.8.-
   2 Phosphatidylglycerol (15-methyl-hexadecanoyl, iso-C17) <-> cardiolipin (15-methyl-hexadecanoyl, iso-C17) + Glycerol  (cytosol)
   Genes: EC2729250_RS07140 or EC2729250_RS04305
   MetaNetX MNXR80556

28. Glycerol dehydrogenase, EC 1.1.1.6
   Glycerol + NAD+ -> glycerone + H+ + NADH  (cytosol)
   Genes: (EC2729250_RS02885 or WP_000349590.1 or EC2729250_RS21990) or (EC2729250_RS02885 or WP_000349590.1 or EC2729250_RS21990)
   MetaNetX MNXR69172

29. Glycerol Kinase, EC 2.7.1.30
   ATP + Glycerol -> ADP + Glycerol 3-phosphate + H+  (cytosol)
   Genes: WP_001736509.1 or EC2729250_RS21840
   Rhea 21647; KEGG R00847; MetaNetX MNXR100348

30. glycerol-3-phosphate acyltransferase (C12:0), EC 2.3.1.15
   Dodecanoyl-ACP (n-C12:0ACP) + Glycerol 3-phosphate -> 1-acyl-sn-glycerol 3-phosphate(2-) + acyl carrier protein  (cytosol)
   Genes: (EC2729250_RS22500 or WP_001272796.1) or (EC2729250_RS05965 and EC2729250_RS17590)
   MetaNetX MNXR55513

31. 1-tetradecanoyl-sn-glycerol 3-phosphate O-acyltransferase (n-C12:0), EC 2.3.1.51
   1-acyl-sn-glycerol 3-phosphate(2-) + Dodecanoyl-ACP (n-C12:0ACP) -> acyl carrier protein + 1,2-didodecanoyl-sn-glycerol 3-phosphate  (cytosol)
   Genes: WP_000965712.1 or EC2729250_RS17385
   MetaNetX MNXR68311

32. CDP-diacylglycerol synthetase (n-C12:0), EC 2.7.7.41
   CTP + H+ + 1,2-didodecanoyl-sn-glycerol 3-phosphate -> CDP-1,2-didodecanoylglycerol + Diphosphate  (cytosol)
   Genes: WP_000922446.1 or EC2729250_RS00850 or EC2729250_RS07935
   MetaNetX MNXR68647

33. Phosphatidylglycerol synthase (n-C12:0), EC 2.7.8.5
   CDP-1,2-didodecanoylglycerol + Glycerol 3-phosphate -> CMP + H+ + Phosphatidylglycerophosphate (didodecanoyl, n-C12:0)  (cytosol)
   Genes: WP_001160187.1 or EC2729250_RS10540 or EC2729250_RS07930
   MetaNetX MNXR69692

34. phosphatidylglycerol phosphate phosphatase (n-C14:0), EC 3.1.3.27
   H2O + Phosphatidylglycerophosphate (didodecanoyl, n-C12:0) -> Phosphatidylglycerol (didodecanoyl, n-C12:0) + phosphate  (cytosol)
   Genes: (WP_000154044.1 or EC2729250_RS02050) or (EC2729250_RS07415 or WP_001256538.1)
   MetaNetX MNXR69680

35. Phosphatidylserine syntase (n-C12:0), EC 2.7.8.8
   CDP-1,2-didodecanoylglycerol + L-serine -> CMP + H+ + phosphatidylserine (didodecanoyl, n-C12:0)  (cytosol)
   Genes: EC2729250_RS14120
   MetaNetX MNXR69812

36. Phosphatidylserine decarboxylase (n-C12:0), EC 4.1.1.65
   H+ + phosphatidylserine (didodecanoyl, n-C12:0) -> CO2 + phosphatidylethanolamine (didodecanoyl, n-C12:0)  (cytosol)
   Genes: EC2729250_RS23115
   MetaNetX MNXR84034

37. Lysophospholipase L1 (2-acylglycerophosphotidate, n-C12:0), EC 3.1.1.5
   1-acyl-sn-glycerol 3-phosphate(2-) + H2O -> laurate + Glycerol 3-phosphate + H+  (cytosol)
   Genes: WP_000487673.1 or EC2729250_RS21275
   MetaNetX MNXR3269

38. glycerol-3-phosphate acyltransferase (C14:0), EC 2.3.1.15
   Glycerol 3-phosphate + Myristoyl-ACP (n-C14:0ACP) -> 1-tetradecanoyl-sn-glycerol 3-phosphate + acyl carrier protein  (cytosol)
   Genes: (WP_001272796.1 or EC2729250_RS22500) or (EC2729250_RS17590 and EC2729250_RS05965)
   MetaNetX MNXR69065

39. 1-tetradecanoyl-sn-glycerol 3-phosphate O-acyltransferase (n-C14:0), EC 2.3.1.51
   1-tetradecanoyl-sn-glycerol 3-phosphate + Myristoyl-ACP (n-C14:0ACP) -> acyl carrier protein + 1,2-ditetradecanoyl-sn-glycerol 3-phosphate  (cytosol)
   Genes: WP_000965712.1 or EC2729250_RS17385
   MetaNetX MNXR81582

40. Lysophospholipase L1 (2-acylglycerophosphotidate, n-C14:0), EC 3.1.1.5
   1-tetradecanoyl-sn-glycerol 3-phosphate + H2O -> Glycerol 3-phosphate + H+ + tetradecanoate (n-C14:0)  (cytosol)
   Genes: WP_000487673.1 or EC2729250_RS21275
   MetaNetX MNXR3270

41. glycerol-3-phosphate acyltransferase (C14:1), EC 2.3.1.15
   Glycerol 3-phosphate + cis-tetradec-7-enoyl-[acyl-carrier protein] (n-C14:1) -> 1-tetradec-7-enoyl-sn-glycerol 3-phosphate + acyl carrier protein  (cytosol)
   Genes: (WP_001272796.1 or EC2729250_RS22500) or (EC2729250_RS17590 and EC2729250_RS05965)
   MetaNetX MNXR69066

42. 1-tetradec-7-enoyl-sn-glycerol 3-phosphate O-acyltransferase (n-C14:1), EC 2.3.1.51
   1-tetradec-7-enoyl-sn-glycerol 3-phosphate + cis-tetradec-7-enoyl-[acyl-carrier protein] (n-C14:1) -> acyl carrier protein + 1,2-ditetradec-7-enoyl-sn-glycerol 3-phosphate  (cytosol)
   Genes: EC2729250_RS17385 or WP_000965712.1
   MetaNetX MNXR68313

43. CDP-diacylglycerol synthetase (n-C14:1), EC 2.7.7.41
   CTP + H+ + 1,2-ditetradec-7-enoyl-sn-glycerol 3-phosphate -> CDP-1,2-ditetradec-7-enoylglycerol + Diphosphate  (cytosol)
   Genes: WP_000922446.1 or EC2729250_RS07935 or EC2729250_RS00850
   MetaNetX MNXR68649

44. Phosphatidylglycerol synthase (n-C14:1), EC 2.7.8.5
   CDP-1,2-ditetradec-7-enoylglycerol + Glycerol 3-phosphate -> CMP + H+ + Phosphatidylglycerophosphate (ditetradec-7-enoyl, n-C14:1)  (cytosol)
   Genes: EC2729250_RS10540 or WP_001160187.1 or EC2729250_RS07930
   MetaNetX MNXR69694

45. phosphatidylglycerol phosphate phosphatase (n-C14:1), EC 3.1.3.27
   H2O + Phosphatidylglycerophosphate (ditetradec-7-enoyl, n-C14:1) -> Phosphatidylglycerol (ditetradec-7-enoyl, n-C14:1) + phosphate  (cytosol)
   Genes: (EC2729250_RS02050 or WP_000154044.1) or (EC2729250_RS07415 or WP_001256538.1)
   MetaNetX MNXR94244

46. Phosphatidylserine syntase (n-C14:1), EC 2.7.8.8
   CDP-1,2-ditetradec-7-enoylglycerol + L-serine -> CMP + H+ + phosphatidylserine (ditetradec-7-enoyl, n-C14:1)  (cytosol)
   Genes: EC2729250_RS14120
   MetaNetX MNXR69814

47. Phosphatidylserine decarboxylase (n-C14:1), EC 4.1.1.65
   H+ + phosphatidylserine (ditetradec-7-enoyl, n-C14:1) -> CO2 + phosphatidylethanolamine (ditetradec-7-enoyl, n-C14:1)  (cytosol)
   Genes: EC2729250_RS23115
   MetaNetX MNXR94266

48. Lysophospholipase L1 (2-acylglycerophosphotidate, n-C14:1), EC 3.1.1.5
   1-tetradec-7-enoyl-sn-glycerol 3-phosphate + H2O -> Glycerol 3-phosphate + H+ + tetradecenoate (n-C14:1)  (cytosol)
   Genes: EC2729250_RS21275 or WP_000487673.1
   MetaNetX MNXR69333

49. glycerol-3-phosphate acyltransferase (C16:0), EC 2.3.1.15
   Glycerol 3-phosphate + Palmitoyl-ACP (n-C16:0ACP) -> 1-hexadecanoyl-sn-glycerol 3-phosphate + acyl carrier protein  (cytosol)
   Genes: (WP_001272796.1 or EC2729250_RS22500) or (EC2729250_RS17590 and EC2729250_RS05965)
   MetaNetX MNXR69067

50. palmitoyl-1-acylglycerol-3-phosphate O-acyltransferase, EC 2.3.1.51
   1-hexadecanoyl-sn-glycerol 3-phosphate + Palmitoyl-CoA (n-C16:0CoA) -> CoA + 1,2-dihexadecanoyl-sn-glycerol 3-phosphate  (cytosol)
   Genes: WP_000965712.1 or EC2729250_RS17385
   MetaNetX MNXR94332

51. CDP-diacylglycerol synthetase (n-C16:0), EC 2.7.7.41
   CTP + H+ + 1,2-dihexadecanoyl-sn-glycerol 3-phosphate -> CDP-1,2-dihexadecanoylglycerol + Diphosphate  (cytosol)
   Genes: WP_000922446.1 or EC2729250_RS07935 or EC2729250_RS00850
   MetaNetX MNXR82153

52. Phosphatidylglycerol synthase (n-C16:0), EC 2.7.8.5
   CDP-1,2-dihexadecanoylglycerol + Glycerol 3-phosphate -> CMP + H+ + Phosphatidylglycerophosphate (dihexadecanoyl, n-C16:0)  (cytosol)
   Genes: WP_001160187.1 or EC2729250_RS10540 or EC2729250_RS07930
   MetaNetX MNXR69695

53. phosphatidylglycerol phosphate phosphatase (n-C16:0), EC 3.1.3.27
   H2O + Phosphatidylglycerophosphate (dihexadecanoyl, n-C16:0) -> Phosphatidylglycerol (dihexadecanoyl, n-C16:0) + phosphate  (cytosol)
   Genes: (EC2729250_RS02050 or WP_000154044.1) or (EC2729250_RS07415 or WP_001256538.1)
   MetaNetX MNXR69683

54. Phosphatidylserine syntase (n-C16:0), EC 2.7.8.8
   CDP-1,2-dihexadecanoylglycerol + L-serine -> CMP + H+ + phosphatidylserine (dihexadecanoyl, n-C16:0)  (cytosol)
   Genes: EC2729250_RS14120
   MetaNetX MNXR69815

55. Phosphatidylserine decarboxylase (n-C16:0), EC 4.1.1.65
   H+ + phosphatidylserine (dihexadecanoyl, n-C16:0) -> CO2 + phosphatidylethanolamine (dihexadecanoyl, n-C16:0)  (cytosol)
   Genes: EC2729250_RS23115
   MetaNetX MNXR69804

56. 1-hexadecanoyl-sn-glycerol 3-phosphate O-acyltransferase (n-C16:0), EC 2.3.1.51
   1-hexadecanoyl-sn-glycerol 3-phosphate + Palmitoyl-ACP (n-C16:0ACP) -> acyl carrier protein + 1,2-dihexadecanoyl-sn-glycerol 3-phosphate  (cytosol)
   Genes: WP_000965712.1 or EC2729250_RS17385
   MetaNetX MNXR81583

57. Lysophospholipase L1 (2-acylglycerophosphotidate, n-C16:0), EC 3.1.1.5
   1-hexadecanoyl-sn-glycerol 3-phosphate + H2O -> Glycerol 3-phosphate + H+ + Hexadecanoate (n-C16:0)  (cytosol)
   Genes: EC2729250_RS21275 or WP_000487673.1
   MetaNetX MNXR69334

58. glycerol-3-phosphate acyltransferase (C16:1), EC 2.3.1.15
   Glycerol 3-phosphate + cis-hexadec-9-enoyl-[acyl-carrier protein] (n-C16:1) -> 1-hexadec-9-enoyl-sn-glycerol 3-phosphate + acyl carrier protein  (cytosol)
   Genes: (WP_001272796.1 or EC2729250_RS22500) or (EC2729250_RS05965 and EC2729250_RS17590)
   MetaNetX MNXR82925

59. 1-hexadec-7-enoyl-sn-glycerol 3-phosphate O-acyltransferase (n-C16:1), EC 2.3.1.51
   1-hexadec-9-enoyl-sn-glycerol 3-phosphate + cis-hexadec-9-enoyl-[acyl-carrier protein] (n-C16:1) -> acyl carrier protein + 1,2-dihexadec-9-enoyl-sn-glycerol 3-phosphate  (cytosol)
   Genes: EC2729250_RS17385 or WP_000965712.1
   MetaNetX MNXR81585

60. CDP-diacylglycerol synthetase (n-C16:1), EC 2.7.7.41
   CTP + H+ + 1,2-dihexadec-9-enoyl-sn-glycerol 3-phosphate -> CDP-1,2-dihexadec-9-enoylglycerol + Diphosphate  (cytosol)
   Genes: WP_000922446.1 or EC2729250_RS00850 or EC2729250_RS07935
   MetaNetX MNXR68652

61. Phosphatidylglycerol synthase (n-C16:1), EC 2.7.8.5
   CDP-1,2-dihexadec-9-enoylglycerol + Glycerol 3-phosphate -> CMP + H+ + Phosphatidylglycerophosphate (dihexadec-9-enoyl, n-C16:1)  (cytosol)
   Genes: EC2729250_RS07930 or WP_001160187.1 or EC2729250_RS10540
   MetaNetX MNXR69697

62. phosphatidylglycerol phosphate phosphatase (n-C16:1), EC 3.1.3.27
   H2O + Phosphatidylglycerophosphate (dihexadec-9-enoyl, n-C16:1) -> Phosphatidylglycerol (dihexadec-9-enoyl, n-C16:1) + phosphate  (cytosol)
   Genes: (EC2729250_RS02050 or WP_000154044.1) or (EC2729250_RS07415 or WP_001256538.1)
   MetaNetX MNXR69685

63. Phosphatidylserine syntase (n-C16:1), EC 2.7.8.8
   CDP-1,2-dihexadec-9-enoylglycerol + L-serine -> CMP + H+ + phosphatidylserine (dihexadec-9-enoyl, n-C16:1)  (cytosol)
   Genes: EC2729250_RS14120
   MetaNetX MNXR69816

64. Phosphatidylserine decarboxylase (n-C16:1), EC 4.1.1.65
   H+ + phosphatidylserine (dihexadec-9-enoyl, n-C16:1) -> CO2 + phosphatidylethanolamine (dihexadec-9enoyl, n-C16:1)  (cytosol)
   Genes: EC2729250_RS23115
   MetaNetX MNXR84036

65. Lysophospholipase L1 (2-acylglycerophosphotidate, n-C16:1), EC 3.1.1.5
   1-hexadec-9-enoyl-sn-glycerol 3-phosphate + H2O -> Glycerol 3-phosphate + H+ + Hexadecenoate (n-C16:1)  (cytosol)
   Genes: WP_000487673.1 or EC2729250_RS21275
   MetaNetX MNXR80380

66. glycerol-3-phosphate acyltransferase (C18:0), EC 2.3.1.15
   Glycerol 3-phosphate + Octadecanoyl-ACP (n-C18:0ACP) -> 1-octadecanoyl-sn-glycerol 3-phosphate + acyl carrier protein  (cytosol)
   Genes: (WP_001272796.1 or EC2729250_RS22500) or (EC2729250_RS17590 and EC2729250_RS05965)
   MetaNetX MNXR82926

67. stearoyl-1-acylglycerol-3-phosphate O-acyltransferase, EC 2.3.1.51
   1-octadecanoyl-sn-glycerol 3-phosphate + Stearoyl-CoA (n-C18:0CoA) -> CoA + 1,2-dioctadecanoyl-sn-glycerol 3-phosphate  (cytosol)
   Genes: EC2729250_RS17385 or WP_000965712.1
   MetaNetX MNXR94334

68. CDP-diacylglycerol synthetase (n-C18:0), EC 2.7.7.41
   CTP + H+ + 1,2-dioctadecanoyl-sn-glycerol 3-phosphate -> CDP-1,2-dioctadecanoylglycerol + Diphosphate  (cytosol)
   Genes: EC2729250_RS00850 or EC2729250_RS07935 or WP_000922446.1
   MetaNetX MNXR82154

69. Phosphatidylglycerol synthase (n-C18:0), EC 2.7.8.5
   CDP-1,2-dioctadecanoylglycerol + Glycerol 3-phosphate -> CMP + H+ + Phosphatidylglycerophosphate (dioctadecanoyl, n-C18:0)  (cytosol)
   Genes: EC2729250_RS07930 or WP_001160187.1 or EC2729250_RS10540
   MetaNetX MNXR69698

70. phosphatidylglycerol phosphate phosphatase (n-C18:0), EC 3.1.3.27
   H2O + Phosphatidylglycerophosphate (dioctadecanoyl, n-C18:0) -> Phosphatidylglycerol (dioctadecanoyl, n-C18:0) + phosphate  (cytosol)
   Genes: (EC2729250_RS02050 or WP_000154044.1) or (WP_001256538.1 or EC2729250_RS07415)
   MetaNetX MNXR69686

71. Phosphatidylserine syntase (n-C18:0), EC 2.7.8.8
   CDP-1,2-dioctadecanoylglycerol + L-serine -> CMP + H+ + phosphatidylserine (dioctadecanoyl, n-C18:0)  (cytosol)
   Genes: EC2729250_RS14120
   MetaNetX MNXR69817

72. Phosphatidylserine decarboxylase (n-C18:0), EC 4.1.1.65
   H+ + phosphatidylserine (dioctadecanoyl, n-C18:0) -> CO2 + phosphatidylethanolamine (dioctadecanoyl, n-C18:0)  (cytosol)
   Genes: EC2729250_RS23115
   MetaNetX MNXR69806

73. 1-octadecanoyl-sn-glycerol 3-phosphate O-acyltransferase (n-C18:0), EC 2.3.1.51
   1-octadecanoyl-sn-glycerol 3-phosphate + Octadecanoyl-ACP (n-C18:0ACP) -> acyl carrier protein + 1,2-dioctadecanoyl-sn-glycerol 3-phosphate  (cytosol)
   Genes: EC2729250_RS17385 or WP_000965712.1
   MetaNetX MNXR81586

74. Lysophospholipase L1 (2-acylglycerophosphotidate, n-C18:0), EC 3.1.1.5
   1-octadecanoyl-sn-glycerol 3-phosphate + H2O -> Glycerol 3-phosphate + H+ + octadecanoate (n-C18:0)  (cytosol)
   Genes: WP_000487673.1 or EC2729250_RS21275
   MetaNetX MNXR69336

75. glycerol-3-phosphate acyltransferase (C18:1), EC 2.3.1.15
   Glycerol 3-phosphate + cis-octadec-11-enoyl-[acyl-carrier protein] (n-C18:1) -> 1-octadec-11-enoyl-sn-glycerol 3-phosphate + acyl carrier protein  (cytosol)
   Genes: (WP_001272796.1 or EC2729250_RS22500) or (EC2729250_RS17590 and EC2729250_RS05965)
   MetaNetX MNXR82928

76. 1-octadec-7-enoyl-sn-glycerol 3-phosphate O-acyltransferase (n-C18:1), EC 2.3.1.51
   1-octadec-11-enoyl-sn-glycerol 3-phosphate + cis-octadec-11-enoyl-[acyl-carrier protein] (n-C18:1) -> acyl carrier protein + 1,2-dioctadec-11-enoyl-sn-glycerol 3-phosphate  (cytosol)
   Genes: EC2729250_RS17385 or WP_000965712.1
   MetaNetX MNXR81588

77. CDP-diacylglycerol synthetase (n-C18:1), EC 2.7.7.41
   CTP + H+ + 1,2-dioctadec-11-enoyl-sn-glycerol 3-phosphate -> CDP-1,2-dioctadec-11-enoylglycerol + Diphosphate  (cytosol)
   Genes: EC2729250_RS00850 or EC2729250_RS07935 or WP_000922446.1
   MetaNetX MNXR68654

78. Phosphatidylglycerol synthase (n-C18:1), EC 2.7.8.5
   CDP-1,2-dioctadec-11-enoylglycerol + Glycerol 3-phosphate -> CMP + H+ + Phosphatidylglycerophosphate (dioctadec-11-enoyl, n-C18:1)  (cytosol)
   Genes: EC2729250_RS07930 or EC2729250_RS10540 or WP_001160187.1
   MetaNetX MNXR69699

79. phosphatidylglycerol phosphate phosphatase (n-C18:1), EC 3.1.3.27
   H2O + Phosphatidylglycerophosphate (dioctadec-11-enoyl, n-C18:1) -> Phosphatidylglycerol (dioctadec-11-enoyl, n-C18:1) + phosphate  (cytosol)
   Genes: (WP_000154044.1 or EC2729250_RS02050) or (EC2729250_RS07415 or WP_001256538.1)
   MetaNetX MNXR69687

80. Phosphatidylserine syntase (n-C18:1), EC 2.7.8.8
   CDP-1,2-dioctadec-11-enoylglycerol + L-serine -> CMP + H+ + phosphatidylserine (dioctadec-11-enoyl, n-C18:1)  (cytosol)
   Genes: EC2729250_RS14120
   MetaNetX MNXR69818

81. Phosphatidylserine decarboxylase (n-C18:1), EC 4.1.1.65
   H+ + phosphatidylserine (dioctadec-11-enoyl, n-C18:1) -> CO2 + phosphatidylethanolamine (dioctadec-11-enoyl, n-C18:1)  (cytosol)
   Genes: EC2729250_RS23115
   MetaNetX MNXR69807

82. Lysophospholipase L1 (2-acylglycerophosphotidate, n-C18:1), EC 3.1.1.5
   1-octadec-11-enoyl-sn-glycerol 3-phosphate + H2O -> Glycerol 3-phosphate + H+ + octadecenoate (n-C18:1)  (cytosol)
   Genes: EC2729250_RS21275 or WP_000487673.1
   MetaNetX MNXR69337

83. anteisopentadecanoyl-glycerol-3-phosphate O-acyltransferase, EC 2.3.1.15
   fa4coa,Anteiso-C15:0 CoA Anteisopentadecanoyl-CoA + Glycerol 3-phosphate + H+ -> 1-anteisopentadecanoyl-sn-glycerol 3-phosphate (12-methyl-tetradecanoyl, anteiso-C15) + CoA  (cytosol)
   Genes: (WP_001272796.1 or EC2729250_RS22500) or (EC2729250_RS05965 and EC2729250_RS17590)
   MetaNetX MNXR28666

84. anteisopentadecanoyl-1-acylglycerol-3-phosphate O-acyltransferase, EC 2.3.1.51
   1-anteisopentadecanoyl-sn-glycerol 3-phosphate (12-methyl-tetradecanoyl, anteiso-C15) + fa4coa,Anteiso-C15:0 CoA Anteisopentadecanoyl-CoA -> CoA + H+ + 1,2-dianteisopentadecanoyl-sn-glycerol 3-phosphate (12-methyl-tetradecanoyl, anteiso-C15)  (cytosol)
   Genes: EC2729250_RS17385 or WP_000965712.1
   MetaNetX MNXR28675

85. anteisopentadecanoyl-phosphatidate cytidylyltransferase, EC 2.7.7.41
   CTP + H+ + 1,2-dianteisopentadecanoyl-sn-glycerol 3-phosphate (12-methyl-tetradecanoyl, anteiso-C15) -> CDP-1,2-dianteisopentadecanoylglycerol (12-methyl-tetradecanoyl, anteiso-C15) + Diphosphate  (cytosol)
   Genes: EC2729250_RS00850 or EC2729250_RS07935 or WP_000922446.1
   MetaNetX MNXR80505

86. anteisopentadecanoyl-CDPdiacylglycerolsn-glycerol-3-phosphate 3-phosphatidyltransferase, EC 2.7.8.5
   CDP-1,2-dianteisopentadecanoylglycerol (12-methyl-tetradecanoyl, anteiso-C15) + Glycerol 3-phosphate -> CMP + H+ + Phosphatidylglycerophosphate (12-methyl-tetradecanoyl, anteiso-C15)  (cytosol)
   Genes: EC2729250_RS07930 or WP_001160187.1 or EC2729250_RS10540
   MetaNetX MNXR28720

87. anteisopentadecanoyl-Phosphatidylglycerophosphate phosphohydrolase, EC 3.1.3.27
   H2O + Phosphatidylglycerophosphate (12-methyl-tetradecanoyl, anteiso-C15) -> Phosphatidylglycerol (12-methyl-tetradecanoyl, anteiso-C15) + phosphate  (cytosol)
   Genes: (WP_000154044.1 or EC2729250_RS02050) or (WP_001256538.1 or EC2729250_RS07415)
   MetaNetX MNXR28726

88. anteisopentadecanoyl-CDPdiacylglycerol-serine O-phosphatidyltransferase, EC 2.7.8.8
   CDP-1,2-dianteisopentadecanoylglycerol (12-methyl-tetradecanoyl, anteiso-C15) + L-serine -> CMP + H+ + Phosphatidylserine (12-methyl-tetradecanoyl, anteiso-C15)  (cytosol)
   Genes: EC2729250_RS14120
   MetaNetX MNXR28687

89. anteisopentadecanoyl-phosphatidylserine decarboxylase, EC 4.1.1.65
   H+ + Phosphatidylserine (12-methyl-tetradecanoyl, anteiso-C15) -> CO2 + Phosphatidylethanolamine (12-methyl-tetradecanoyl, anteiso-C15)  (cytosol)
   Genes: EC2729250_RS23115
   MetaNetX MNXR28693

90. anteisoheptadecanoyl-glycerol-3-phosphate O-acyltransferase, EC 2.3.1.15
   fa12coa,Anteiso-C17:0 CoA Anteisoheptadecanoyl-CoA + Glycerol 3-phosphate -> 1-anteisoheptadecanoyl-sn-glycerol 3-phosphate (14-methyl-hexadecanoyl, anteiso-C17) + CoA  (cytosol)
   Genes: (WP_001272796.1 or EC2729250_RS22500) or (EC2729250_RS17590 and EC2729250_RS05965)
   MetaNetX MNXR28663

91. anteisoheptadecanoyl-1-acylglycerol-3-phosphate O-acyltransferase, EC 2.3.1.51
   1-anteisoheptadecanoyl-sn-glycerol 3-phosphate (14-methyl-hexadecanoyl, anteiso-C17) + fa12coa,Anteiso-C17:0 CoA Anteisoheptadecanoyl-CoA -> CoA + 1,2-dianteisoheptadecanoyl-sn-glycerol 3-phosphate (14-methyl-hexadecanoyl, anteiso-C17)  (cytosol)
   Genes: EC2729250_RS17385 or WP_000965712.1
   MetaNetX MNXR28671

92. anteisoheptadecanoyl-phosphatidate cytidylyltransferase, EC 2.7.7.41
   CTP + H+ + 1,2-dianteisoheptadecanoyl-sn-glycerol 3-phosphate (14-methyl-hexadecanoyl, anteiso-C17) -> CDP-1,2-dianteisoheptadecanoylglycerol (14-methyl-hexadecanoyl, anteiso-C17) + Diphosphate  (cytosol)
   Genes: EC2729250_RS00850 or EC2729250_RS07935 or WP_000922446.1
   MetaNetX MNXR80502

93. anteisoheptadecanoyl-CDPdiacylglycerolsn-glycerol-3-phosphate 3-phosphatidyltransferase, EC 2.7.8.5
   CDP-1,2-dianteisoheptadecanoylglycerol (14-methyl-hexadecanoyl, anteiso-C17) + Glycerol 3-phosphate -> CMP + H+ + Phosphatidylglycerophosphate (14-methyl-hexadecanoyl, anteiso-C17)  (cytosol)
   Genes: EC2729250_RS07930 or WP_001160187.1 or EC2729250_RS10540
   MetaNetX MNXR28717

94. anteisoheptadecanoyl-Phosphatidylglycerophosphate phosphohydrolase, EC 3.1.3.27
   H2O + Phosphatidylglycerophosphate (14-methyl-hexadecanoyl, anteiso-C17) -> Phosphatidylglycerol (14-methyl-hexadecanoyl, anteiso-C17) + phosphate  (cytosol)
   Genes: (WP_000154044.1 or EC2729250_RS02050) or (EC2729250_RS07415 or WP_001256538.1)
   MetaNetX MNXR28723

95. anteisoheptadecanoyl-CDPdiacylglycerol-serine O-phosphatidyltransferase, EC 2.7.8.8
   CDP-1,2-dianteisoheptadecanoylglycerol (14-methyl-hexadecanoyl, anteiso-C17) + L-serine -> CMP + H+ + Phosphatidylserine (14-methyl-hexadecanoyl, anteiso-C17)  (cytosol)
   Genes: EC2729250_RS14120
   MetaNetX MNXR28684

96. anteisoheptadecanoyl-phosphatidylserine decarboxylase, EC 4.1.1.65
   H+ + Phosphatidylserine (14-methyl-hexadecanoyl, anteiso-C17) -> CO2 + Phosphatidylethanolamine (14-methyl-hexadecanoyl, anteiso-C17)  (cytosol)
   Genes: EC2729250_RS23115
   MetaNetX MNXR28690

97. isotetradecanoyl-glycerol-3-phosphate O-acyltransferase, EC 2.3.1.15
   Glycerol 3-phosphate + H+ + fa1coa,Iso-C14:0 CoA Isotetradecanoyl-CoA -> 1-isotetradecanoyl-sn-glycerol 3-phosphate (12-methyl-tridecanoyl, iso-C14) + CoA  (cytosol)
   Genes: (EC2729250_RS22500 or WP_001272796.1) or (EC2729250_RS05965 and EC2729250_RS17590)
   MetaNetX MNXR28664

98. isotetradecanoyl-1-acylglycerol-3-phosphate O-acyltransferase, EC 2.3.1.51
   1-isotetradecanoyl-sn-glycerol 3-phosphate (12-methyl-tridecanoyl, iso-C14) + fa1coa,Iso-C14:0 CoA Isotetradecanoyl-CoA -> CoA + H+ + 1,2-diisotetradecanoyl-sn-glycerol 3-phosphate (12-methyl-tridecanoyl, iso-C14)  (cytosol)
   Genes: EC2729250_RS17385 or WP_000965712.1
   MetaNetX MNXR28673

99. isotetradecanoyl-phosphatidate cytidylyltransferase, EC 2.7.7.41
   CTP + H+ + 1,2-diisotetradecanoyl-sn-glycerol 3-phosphate (12-methyl-tridecanoyl, iso-C14) -> CDP-1,2-diisotetradecanoylglycerol (12-methyl-tridecanoyl, iso-C14) + Diphosphate  (cytosol)
   Genes: WP_000922446.1 or EC2729250_RS07935 or EC2729250_RS00850
   MetaNetX MNXR80503